1400147.3 (emmamglass/ProbioticsAndWomensHealth): Aminobenzoate degradation
Organism: Enterobacter cloacae UCI 24
9 reactions and 16 genes.
The model file names no subsystems; reactions are grouped by the subsystem or pathway that their identifiers have in BiGG, VMH, KEGG or MetaCyc, so a group may be only a fragment of its pathway.
The model names genes by KEGG entries, such as ecln:ECNIH4_07015. These are probably homologs, not this organism's own genes.

- 4-Hydroxybenzoate + H+ -> Phenol + CO2 in the cytosol. 4-Hydroxybenzoate Carboxy-Lyase (Phenol-Forming) (EC 4.1.1.61), encoded by ecln:ECNIH4_07015 or ecln:ECNIH4_05025 or ecln:ECNIH4_05020 or enl:A3UG_17945.
- 4-Hydroxybenzoylformate + H+ -> p-Hydroxybenzaldehyde + CO2 in the cytosol. 4-Hydroxybenzoylformate carboxy-lyase (EC 4.1.1.7), encoded by ekb:BFV64_05600 or ecln:ECNIH4_16870.
- Benzamide + H2O -> Benzoate + NH3 in the cytosol. Acylamide aminohydrolase (EC 3.5.1.4), encoded by yma:DA391_17810 or lagg:B0E33_10030 or fri:FraEuI1c_4979.
- Benzoyl phosphate + H2O -> Phosphate + H+ + Benzoate in the cytosol. Benzoyl phosphate phosphohydrolase (EC 3.6.1.7), encoded by ecln:ECNIH4_14740 or pecq:AD017_30410.
- (S)-Mandelate + FMN <-> FMNH2 + Benzoylformate in the cytosol. (S)-2-Hydroxy-2-Phenylacetate:Acceptor 2-Oxidoreductase (EC 1.1.99.31), encoded by bhm:D558_0941.
- Benzoylformate + H+ -> Benzaldehyde + CO2 in the cytosol. Benzoylformate Carboxy-Lyase (Benzaldehyde-Forming) (EC 4.1.1.7), encoded by ekb:BFV64_05600 or ecln:ECNIH4_16870.
- Vanillin + H2O + NAD <-> NADH + 2 H+ + Vanillate in the cytosol. vanillin:NAD oxidoreductase (EC 1.2.1.67), encoded by phr:C6569_00880.
- Vanillate + NADH + O2 + H+ -> Protocatechuate + H2O + NAD + Formaldehyde in the cytosol. vanillate:oxygen oxidoreductase (demethylating) (EC 1.14.13.82), encoded by bpsl:WS57_17315 or end:A4308_12680.
- o-Nitrobenzoate + 2 NADPH + 2 H+ <-> o-Hydroxylaminobenzoate + H2O + 2 NADP in the cytosol. rxn07541 (EC 1.7.1.-), encoded by ag:BAF56676.

Genes: ecln:ECNIH4_07015, ecln:ECNIH4_05025, ecln:ECNIH4_05020, enl:A3UG_17945, ekb:BFV64_05600, ecln:ECNIH4_16870, yma:DA391_17810, lagg:B0E33_10030, fri:FraEuI1c_4979, ecln:ECNIH4_14740, pecq:AD017_30410, bhm:D558_0941, bpsl:WS57_17315, end:A4308_12680, phr:C6569_00880, ag:BAF56676